De Novo Triacylglycerol Biosynthesis TG(20:0/i-15:0/12:0) (SMP0140713)

Organism: Mus musculus
Category: Metabolite Pathway / Metabolic

Summary
A triglyceride (TG, triacylglycerol, TAG, or triacylglyceride) is an ester derived from glycerol and three fatty acids. Triglycerides are the main constituents of body fat in humans and other animals, as well as vegetable fat. They are also present in the blood to enable the bidirectional transference of adipose fat and blood glucose from the liver, and are a major component of human skin oils. (Wikipedia) De novo biosynthesis of triglycerides is also known as the phosphatidic acid pathway, and it is mainly associated with the liver and adipose tissue. All membrane-localized enzymes are coloured dark green in the image. First, dihydroxyacetone phosphate (or glycerone phosphate) from glycolysis is used by the cytosolic enzyme glycerol-3-phosphate dehydrogenase [NAD(+)] to synthesize sn-glycerol 3-phosphate. Second, the mitochondrial outer membrane enzyme glycerol-3-phosphate acyltransferase esterifies an acyl-group to the sn-1 position of sn-glycerol 3-phosphate to form 1-acyl-sn-glycerol 3-phosphate (lysophosphatidic acid or LPA). The next three steps are localized to the endoplasmic reticulum membrane. The enzyme 1-acyl-sn-glycerol-3-phosphate acyltransferase converts LPA into phosphatidic acid (1,2-diacyl-sn-glycerol 3-phosphate) by esterifying an acyl-group to the sn-2 position of the glycerol backbone. Next, magnesium-dependent phosphatidate phosphatase catalyzes the conversion of phosphatidic acid into diacylglycerol. Last, the enzyme diacylglycerol O-acyltransferase synthesizes triacylglycerol from diacylglycerol and a fatty acyl-CoA.

Reactions among these elements
1. Dihydroxyacetone phosphate + NADH => Glycerol 3-phosphate + NAD; catalyst: Glycerol-3-phosphate dehydrogenase [NAD(+)], cytoplasmic (Gpd1)
2. Eicosanoyl-CoA + Glycerol 3-phosphate => Coenzyme A + LysoPA(20:0/0:0); catalyst: Glycerol-3-phosphate acyltransferase (Gpam)
3. LysoPA(20:0/0:0) + Isopentadecanoyl-CoA => Coenzyme A + PA(20:0/i-15:0); catalyst: 1-Acyl-sn-glycerol-3-phosphate acyltransferase (Agpat2)
4. PA(20:0/i-15:0) + Water => DG(20:0/i-15:0/0:0) + Phosphate; catalyst: Phosphatidate phosphatase (Lpin1)
5. DG(20:0/i-15:0/0:0) + Lauroyl-CoA => TG(20:0/i-15:0/12:0) + Coenzyme A; catalyst: Diacylglycerol O-acyltransferase

Proteins
Glycerol-3-phosphate dehydrogenase [NAD(+)], cytoplasmic (Gpd1, P13707); Glycerol-3-phosphate dehydrogenase [NAD(+)], cytoplasmic (Gpd1, Q5DTS5); Glycerol-3-phosphate acyltransferase; 1-acyl-sn-glycerol-3-phosphate acyltransferase

Genes in the diagram
Gpam, Agpat1, Lpin1, Dgat1

Metabolites
Coenzyme A; DG(20:0/i-15:0/0:0); Dihydroxyacetone phosphate; Eicosanoyl-CoA; Glycerol 3-phosphate; Hydrogen Ion; Isopentadecanoyl-CoA; Lauroyl-CoA; LysoPA(20:0/0:0); NAD; NADH; PA(20:0/i-15:0); Phosphate; TG(20:0/i-15:0/12:0); Water

References
PMID 3027100, PMID 3755721, PMID 3015943, PMID 1721057, PMID 16682971, PMID 16141072, PMID 9299423, PMID 14656967, PMID 15367102, PMID 11792863, PMID 11138012, PMID 9789033